Histidine metabolism in Lactobacillus sp. UMNPBX6
Subsystem of Lactobacillus sp. UMNPBX6 (Tjmoutinho/Lactobacillus), a genome-scale metabolic model of Lactobacillus sp. UMNPBX6. It holds 3 reactions and 3 genes.
The model file names no subsystems; reactions are grouped by the subsystem or pathway that their identifiers have in BiGG, VMH, KEGG or MetaCyc, so a group may be only a fragment of its pathway.

1. beta-Alanyl-N(pai)-methyl-L-histidine hydrolase, EC 3.4.13.20, 3.4.13.5
   H2O + Anserine ⇌ beta-Alanine + 1-Methylhistidine  (cytosol)
   Genes: 2042041_._3_._peg_._1256

2. L-histidine carboxy-lyase (histamine-forming), EC 4.1.1.22, 4.1.1.28
   H+ + L-Histidine ⇌ CO2 + Histamine  (cytosol)
   Genes: 2042041_._3_._peg_._1346

3. 5-Formiminotetrahydrofolate:L-glutamate N-formiminotransferase, EC 2.1.2.5
   L-Glutamate + 5-Formiminotetrahydrofolate ⇌ Tetrahydrofolate + N-Formimino-L-glutamate  (cytosol)
   Genes: 2042041_._3_._peg_._357